Histidine metabolism in Bacteroides salyersiae WAL 10018 = DSM 18765 = JCM 12988
Subsystem of AGORA 1.03 Bacteroides salyersiae WAL 10018 = DSM 18765 = JCM 12988, a genome-scale metabolic model of Bacteroides salyersiae WAL 10018 = DSM 18765 = JCM 12988. It holds 15 reactions and 18 genes.

1. ATP phosphoribosyltransferase, EC 2.4.2.17
   ATP + 5-Phospho-alpha-D-ribose 1-diphosphate → Diphosphate + 1-(5-Phosphoribosyl)-ATP  (cytosol)
   Genes: 1121101.3.peg.301 or 1121101.3.peg.3012

2. phosphoribosyl-ATP pyrophosphatase, EC 3.6.1.31
   Water + 1-(5-Phosphoribosyl)-ATP → proton + Diphosphate + 1-(5-Phosphoribosyl)-AMP  (cytosol)
   Genes: g.29562.CDS.3472 and g.29562.CDS.3472

3. phosphoribosyl-AMP cyclohydrolase, EC 3.5.4.19
   Water + 1-(5-Phosphoribosyl)-AMP → 1-(5-Phosphoribosyl)-5-[(5-phosphoribosylamino)methylideneamino]imidazole-4-carboxamide  (cytosol)
   Genes: g.29562.CDS.3472 and g.29562.CDS.3472

4. 1-(5-phosphoribosyl)-5-[(5-phosphoribosylamino)methylideneamino)imidazole-4-carboxamide isomerase, EC 5.3.1.16
   1-(5-Phosphoribosyl)-5-[(5-phosphoribosylamino)methylideneamino]imidazole-4-carboxamide ⇌ 5-[(5-phospho-1-deoxyribulos-1-ylamino)methylideneamino]-1-(5-phosphoribosyl)imidazole-4-carboxamide  (cytosol)
   Genes: g.29562.CDS.3203

5. Imidazole-glycerol-3-phosphate synthase, EC 2.4.2.-, 4.1.3.-, 4.3.2.
   L-glutamine + 5-[(5-phospho-1-deoxyribulos-1-ylamino)methylideneamino]-1-(5-phosphoribosyl)imidazole-4-carboxamide → 5-Amino-1-(5-Phospho-D-ribosyl)imidazole-4-carboxamide + D-erythro-1-(Imidazol-4-yl)glycerol 3-phosphate + L-glutamate(1-) + proton  (cytosol)
   Genes: 1121101.3.peg.3011

6. imidazoleglycerol-phosphate dehydratase, EC 4.2.1.19
   D-erythro-1-(Imidazol-4-yl)glycerol 3-phosphate → Water + 3-(Imidazol-4-yl)-2-oxopropyl phosphate  (cytosol)
   Genes: 1121101.3.peg.297

7. Histidinol-phosphate aminotransferase (EC 2.6.1.9)
   2-Oxoglutarate + L-Histidinol phosphate ⇌ L-glutamate(1-) + 3-(Imidazol-4-yl)-2-oxopropyl phosphate  (cytosol)
   Genes: 1121101.3.peg.298

8. histidinol-phosphatase, EC 3.1.3.15
   Water + L-Histidinol phosphate → L-Histidinol + hydrogenphosphate  (cytosol)
   Genes: 1121101.3.peg.2847 or 1121101.3.peg.297 or 1121101.3.peg.888

9. histidinol dehydrogenase, EC 1.1.1.23
   Water + L-Histidinol + 2 Nicotinamide adenine dinucleotide → 3 proton + L-histidine + 2 Nicotinamide adenine dinucleotide - reduced  (cytosol)
   Genes: 1121101.3.peg.299 or 1121101.3.peg.3014

10. Histidase
   L-histidine → Ammonium + Urocanate  (cytosol)
   Genes: g.29562.CDS.2599

11. Urocanase, EC 4.2.1.49
   Water + Urocanate → 4-Imidazolone-5-propanoate  (cytosol)
   Genes: g.29562.CDS.2342

12. Imidazolonepropionase, EC 3.5.2, 3.5.2.7
   4-Imidazolone-5-propanoate + Water → N-Formimidoyl-L-glutamate + proton  (cytosol)
   Genes: g.29562.CDS.1931 or g.29562.CDS.3173

13. formimidoylglutamase, EC 3.5.3.8
   N-Formimidoyl-L-glutamate + Water + proton → Formamide + L-glutamate(1-)  (cytosol)
   Genes: g.29562.CDS.117 or g.29562.CDS.3933

14. L-histidinol:NAD+ oxidoreductase
   L-Histidinol + Nicotinamide adenine dinucleotide ⇌ proton + L-Histidinal + Nicotinamide adenine dinucleotide - reduced  (cytosol)
   Genes: g.29562.CDS.46 or g.29562.CDS.46

15. L-histidinal:NAD+ oxidoreductase
   Water + L-Histidinal + Nicotinamide adenine dinucleotide → 2 proton + L-histidine + Nicotinamide adenine dinucleotide - reduced  (cytosol)
   Genes: g.29562.CDS.46 or g.29562.CDS.46